The Consensus Genome-Scale Metabolic Model of Yeast (vttresearch/Comp2GPR): Vitamin b6 metabolism
Organism: Saccharomyces cerevisiae S288C
12 reactions and 8 genes.

- 4-(phosphonooxy)-L-threonine + H2O → 4-hydroxy-L-threonine + phosphate in the cytoplasm. 4-hydroxy-L-threonine synthase (EC 4.2.3.1), no gene assigned. PMID 8082795.
- oxygen + pyridoxine → hydrogen peroxide + pyridoxal in the cytoplasm. pyridoxine oxidase (EC 1.4.3.5), no gene assigned.
- ammonium + 2 H2O + 0.5 oxygen + pyridoxal → 2 hydrogen peroxide + pyridoxamine in the cytoplasm. pyridoxal oxidase (EC 1.4.3.5), no gene assigned.
- ATP + pyridoxamine → ADP + H+ + pyridoxamine 5'-phosphate in the cytoplasm. pyridoxamine kinase, encoded by BUD16 [YEL029C].
- H2O + oxygen + pyridoxamine 5'-phosphate → ammonium + hydrogen peroxide + pyridoxal 5'-phosphate in the cytoplasm. pyridoxamine 5'-phosphate oxidase (EC 1.4.3.5), no gene assigned.
- glyceraldehyde 3-phosphate + L-glutamine + aldehydo-D-ribose 5-phosphate ⇌ H+ + 3 H2O + L-glutamate + phosphate + pyridoxal 5'-phosphate in the cytoplasm. D-ribose 5-phosphate,D-glyceraldehyde 3-phosphate pyridoxal 5-phosphate-lyase (glutamine-hydrolyzing) (EC 4.3.3.6, 3.5.1.2), encoded by (SNO1 [YMR095C] and SNZ1 [YMR096W]) or SNZ3 [YFL059W] or SNZ2 [YNL333W] or SNO3 [YFL060C] or SNO2 [YNL334C]. added after new annotation (PR #142) | MetaNetX ID curated (PR #220)
- D-ribulose 5-phosphate + glyceraldehyde 3-phosphate + L-glutamine ⇌ H+ + 3 H2O + L-glutamate + phosphate + pyridoxal 5'-phosphate in the cytoplasm. D-ribulose 5-phosphate,D-glyceraldehyde 3-phosphate pyridoxal 5-phosphate-lyase (EC 4.3.3.6, 3.5.1.2), encoded by (SNO1 [YMR095C] and SNZ1 [YMR096W]) or SNZ3 [YFL059W] or SNZ2 [YNL333W] or SNO3 [YFL060C] or SNO2 [YNL334C]. added after new annotation (PR #142)
- H2O + pyridoxamine 5'-phosphate → phosphate + pyridoxamine in the cytoplasm. pyridoxamine phosphatase, no gene assigned.
- ATP + pyridoxal → ADP + H+ + pyridoxal 5'-phosphate in the cytoplasm. pyridoxal kinase, encoded by BUD17 [YNR027W] or BUD16 [YEL029C].
- NADP(+) + pyridoxine ⇌ H+ + NADPH + pyridoxal in the cytoplasm. Pyridoxine:NADP+ 4-oxidoreductase (EC 1.1.1.65), no gene assigned. added after new annotation (PR #142)
- ATP + pyridoxine → ADP + H+ + pyridoxine 5'-phosphate in the cytoplasm. pyridoxine kinase (EC 2.7.1.35), encoded by BUD16 [YEL029C].
- oxygen + pyridoxine 5'-phosphate → hydrogen peroxide + pyridoxal 5'-phosphate in the cytoplasm. pyridoxine 5'-phosphate oxidase (EC 1.4.3.5), no gene assigned. rxnDirection curated (PR #227)

Genes: BUD17, BUD16, SNO1, SNZ1, SNZ3, SNZ2, SNO3, SNO2